# Cardiolipin Biosynthesis CL(18:0/22:5(4Z,7Z,10Z,13Z,16Z)/18:4(6Z,9Z,12Z,15Z)/16:0) (SMP0651262)

Organism: Rattus norvegicus
Category: Metabolite Pathway / Metabolic
Propagated by homology from SMP021338

## Summary
Cardiolipin (CL) is an important component of the inner mitochondrial membrane where it constitutes about 20% of the total lipid composition. It is essential for the optimal function of numerous enzymes that are involved in mitochondrial energy metabolism (Wikipedia). Cardiolipin biosynthesis occurs mainly in the mitochondria, but there also exists an alternative synthesis route for CDP-diacylglycerol that takes place in the endoplasmic reticulum. This second route may supplement this pathway. All membrane-localized enzymes are coloured dark green in the image. First, dihydroxyacetone phosphate (or glycerone phosphate) from glycolysis is used by the cytosolic enzyme glycerol-3-phosphate dehydrogenase [NAD(+)] to synthesize sn-glycerol 3-phosphate. Second, the mitochondrial outer membrane enzyme glycerol-3-phosphate acyltransferase esterifies an acyl-group to the sn-1 position of sn-glycerol 3-phosphate to form 1-acyl-sn-glycerol 3-phosphate (lysophosphatidic acid or LPA). Third, the enzyme 1-acyl-sn-glycerol-3-phosphate acyltransferase converts LPA into phosphatidic acid (PA or 1,2-diacyl-sn-glycerol 3-phosphate) by esterifying an acyl-group to the sn-2 position of the glycerol backbone. PA is then transferred to the inner mitochondrial membrane to continue cardiolipin synthesis. Fourth, magnesium-dependent phosphatidate cytidylyltransferase catalyzes the conversion of PA into CDP-diacylglycerol. Fifth, CDP-diacylglycerol--glycerol-3-phosphate 3-phosphatidyltransferase synthesizes phosphatidylglycerophosphate (PGP). Sixth, phosphatidylglycerophosphatase and protein-tyrosine phosphatase dephosphorylates PGP to form phosphatidylglycerol (PG). Last, cardiolipin synthase catalyzes the synthesis of cardiolipin by transferring a phosphatidyl group from a second CDP-diacylglycerol to PG. It requires a divalent metal cation cofactor.

## References
PMID 15057822, PMID 22673903, PMID 15489334, PMID 15632090